A KEGG organism pathway
Organism: Nocardioides sp. L-11A (Prokaryotes > Bacteria > Actinomycetota > Nocardioides) (part 3 of 8)
Projected from a reference pathway through KEGG orthologs, so not all of it need apply to this organism.

Reaction sequence 34:
Alternative to steps 1-3: Pyruvate <=> Acetyl-CoA. Pyruvate + CoA + NAD+ <=> Acetyl-CoA + CO2 + NADH + H+ (R00209, EC 1.2.1.104). Catalysed by pyruvate dehydrogenase E1 component: aceE, QJ852_10370; dihydrolipoyl dehydrogenase: lpdA; pyruvate dehydrogenase E2 component (dihydrolipoyllysine-residue acetyltransferase): QJ852_01405, QJ852_02305, sucB. Alternatively: 2 Reduced ferredoxin + Acetyl-CoA + CO2 + 2 H+ <=> 2 Oxidized ferredoxin + Pyruvate + CoA (R01196, EC 1.2.7.11). Catalysed by 2-oxoglutarate/2-oxoacid ferredoxin oxidoreductase subunit alpha: QJ852_04815, QJ852_23610; 2-oxoglutarate/2-oxoacid ferredoxin oxidoreductase subunit beta: QJ852_04810, QJ852_23615.
(4) Enzyme N6-(dihydrolipoyl)lysine <=> Enzyme N6-(lipoyl)lysine. Reaction R07618 (lpdA), as in step 3 of reaction sequence 15.

Reaction sequence 35:
(1) Carbamoyl phosphate + L-Ornithine <=> L-Citrulline. Carbamoyl phosphate + L-Ornithine <=> Orthophosphate + L-Citrulline (R01398, EC 2.1.3.3). Catalysed by ornithine carbamoyltransferase: argF (QJ852_14885), argF (QJ852_18300).
(2) L-Citrulline + L-Aspartate <=> N-(L-Arginino)succinate. ATP + L-Citrulline + L-Aspartate <=> AMP + Diphosphate + N-(L-Arginino)succinate (R01954, EC 6.3.4.5). Catalysed by argininosuccinate synthase: argG (QJ852_14875).
(3) N-(L-Arginino)succinate <=> L-Arginine + Fumarate. N-(L-Arginino)succinate <=> Fumarate + L-Arginine (R01086, EC 4.3.2.1). Catalysed by argininosuccinate lyase: argH (QJ852_14865).

Reaction sequence 36:
(1) D-Fructose 6-phosphate <=> D-Mannose 6-phosphate. D-Mannose 6-phosphate <=> D-Fructose 6-phosphate (R00772, EC 5.3.1.8). Catalysed by mannose-6-phosphate isomerase: manA (QJ852_08770).
(2) D-Mannose 6-phosphate <=> D-Mannose 1-phosphate (R01818, EC 5.4.2.8). Catalysed by phosphomannomutase: QJ852_07765, QJ852_08535.
(3) D-Mannose 1-phosphate <=> GDP-mannose. GTP + D-Mannose 1-phosphate <=> Diphosphate + GDP-mannose (R00885, EC 2.7.7.13). Catalysed by mannose-1-phosphate guanylyltransferase: QJ852_08490.

Reaction sequence 37:
(1) UDP-glucose <=> UDP-alpha-D-galactose (R00291, EC 5.1.3.2). Catalysed by UDP-glucose 4-epimerase: galE (QJ852_04755), galE (QJ852_18850), QJ852_23880.
(2) UDP-alpha-D-galactose <=> UDP-alpha-D-galactofuranose (R00505, EC 5.4.99.9). Catalysed by UDP-galactopyranose mutase: glf (QJ852_08355).

Reaction sequence 38 (genes listed for only part of it):
(1) Acetyl-CoA <=> Pyruvate. Reaction R01196 (QJ852_04815, QJ852_23610, QJ852_04810, QJ852_23615), as in the alternative to steps 1-3 of reaction sequence 34.
(2) Pyruvate <=> Phosphoenolpyruvate. ATP + Pyruvate + H2O <=> AMP + Phosphoenolpyruvate + Orthophosphate (R00199, EC 2.7.9.2). Catalysed by pyruvate, water dikinase: ppsA (QJ852_18205). Alternatively: ATP + Pyruvate + Orthophosphate <=> AMP + Phosphoenolpyruvate + Diphosphate (R00206, EC 2.7.9.1). Catalysed by pyruvate, orthophosphate dikinase: ppdK (QJ852_18255).
(3) Phosphoenolpyruvate <=> Oxaloacetate. Reaction R00345. No gene is listed for this step.
Alternative to steps 2-3: Pyruvate <=> Oxaloacetate. ATP + Pyruvate + HCO3- <=> ADP + Orthophosphate + Oxaloacetate (R00344, EC 6.4.1.1). Catalysed by pyruvate carboxylase: QJ852_11510.
(4) Oxaloacetate <=> (S)-Malate. Reaction R00342 (QJ852_20375), as in step 7 of reaction sequence 15.
(5) (S)-Malate <=> Fumarate. Reaction R01082 (QJ852_21080, QJ852_21105), as in step 6 of reaction sequence 15.
(6) Fumarate <=> Succinate. Reaction R02164 (QJ852_20265, QJ852_20270), as in step 5 of reaction sequence 15.
(7) Succinate <=> Succinyl-CoA. Reaction R00405 (sucD, sucC), as in step 4 of reaction sequence 15.
(8) Succinyl-CoA <=> 2-Oxoglutarate. Reaction R01197 (QJ852_04815, QJ852_23610, QJ852_04810, QJ852_23615), as in the alternative to steps 1-2 of reaction sequence 15.
(9) 2-Oxoglutarate <=> Isocitrate. Reaction R00267 (QJ852_20345), as in step 3 of reaction sequence 14.
(10) Isocitrate <=> cis-Aconitate. Reaction R01900 (QJ852_15425), as in step 2 of reaction sequence 14.
(11) cis-Aconitate <=> Citrate. Reaction R01325 (QJ852_15425), as in step 2 of reaction sequence 14.
(12) Citrate <=> (3S)-Citryl-CoA. Reaction R01322. No gene is listed for this step.
(13) (3S)-Citryl-CoA <=> Oxaloacetate + Acetyl-CoA. Reaction R00354. No gene is listed for this step.

Reaction sequence 39:
(1) Uroporphyrinogen III <=> Precorrin 2. Reaction R03194 (cobA, QJ852_23830), as in step 6 of reaction sequence 13.
(2) Precorrin 2 <=> Precorrin 3A. S-Adenosyl-L-methionine + Precorrin 2 <=> S-Adenosyl-L-homocysteine + Precorrin 3A + H+ (R03948, EC 2.1.1.130). Catalysed by precorrin-2 C20-methyltransferase / precorrin-3B C17-methyltransferase: cobJ (QJ852_11590).
(3) Precorrin 3A <=> Precorrin 3B. Precorrin 3A + Oxygen + NADH + H+ <=> Precorrin 3B + NAD+ + H2O (R05217, EC 1.14.13.83). Catalysed by precorrin-3B synthase: QJ852_11600.
(4) Precorrin 3B <=> Precorrin 4. S-Adenosyl-L-methionine + Precorrin 3B <=> S-Adenosyl-L-homocysteine + Precorrin 4 (R05180, EC 2.1.1.131). Catalysed by precorrin-2 C20-methyltransferase / precorrin-3B C17-methyltransferase: cobJ.
(5) Precorrin 4 <=> Precorrin 5. S-Adenosyl-L-methionine + Precorrin 4 <=> S-Adenosyl-L-homocysteine + Precorrin 5 (R05181, EC 2.1.1.133). Catalysed by precorrin-4/cobalt-precorrin-4 C11-methyltransferase: QJ852_11580.
(6) Precorrin 5 <=> Precorrin 6X. Precorrin 6X + Acetate + S-Adenosyl-L-homocysteine <=> Precorrin 5 + S-Adenosyl-L-methionine + H2O (R05219, EC 2.1.1.152). Catalysed by precorrin-6A synthase: QJ852_11460.
(7) Precorrin 6X <=> Precorrin 6Y. Precorrin 6Y + NADP+ <=> Precorrin 6X + NADPH + H+ (R05150, EC 1.3.1.54). Catalysed by precorrin-6A/cobalt-precorrin-6A reductase: QJ852_11475.
(8) Precorrin 6Y <=> Precorrin 8X. 2 S-Adenosyl-L-methionine + Precorrin 6Y <=> 2 S-Adenosyl-L-homocysteine + Precorrin 8X + CO2 (R05149, EC 2.1.1.132). Catalysed by precorrin-6B C5,15-methyltransferase / cobalt-precorrin-6B C5,C15-methyltransferase: cbiE (QJ852_11585).
(9) Precorrin 8X <=> Hydrogenobyrinate (R05177, EC 5.4.99.61). Catalysed by precorrin-8X/cobalt-precorrin-8 methylmutase: QJ852_11595.
(10) Hydrogenobyrinate <=> Hydrogenobyrinate a,c diamide. Hydrogenobyrinate + 2 L-Glutamine + 2 ATP + 2 H2O <=> Hydrogenobyrinate a,c diamide + 2 Orthophosphate + 2 L-Glutamate + 2 ADP (R05224, EC 6.3.5.9). Catalysed by cobyrinic acid a,c-diamide synthase: QJ852_11560.
(11) Hydrogenobyrinate a,c diamide <=> Cob(II)yrinate a,c diamide. Hydrogenobyrinate a,c diamide + Cobalt ion + ATP + H2O <=> Cob(II)yrinate a,c diamide + Orthophosphate + ADP + H+ (R05227, EC 6.6.1.2). Catalysed by cobaltochelatase CobN: cobN (QJ852_11455).

Reaction sequence 40 (genes listed for only part of it):
(1) Acetyl-CoA <=> Acetoacetyl-CoA. Reaction R00238 (QJ852_00800, QJ852_02000, QJ852_11680, QJ852_13160, QJ852_15355, QJ852_16825, QJ852_19340, QJ852_21835, QJ852_24660, QJ852_24920, QJ852_00540, QJ852_00670, QJ852_05010, QJ852_13120, QJ852_14450), as in step 28 of reaction sequence 1.
(2) Acetoacetyl-CoA <=> (R)-3-Hydroxybutanoyl-CoA. Reaction R01977. No gene is listed for this step.
(3) (R)-3-Hydroxybutanoyl-CoA <=> Crotonoyl-CoA. Reaction R03027. No gene is listed for this step.
(4) Crotonoyl-CoA <=> (2S)-Ethylmalonyl-CoA. (2S)-Ethylmalonyl-CoA + NADP+ <=> Crotonoyl-CoA + CO2 + NADPH + H+ (R09291, EC 1.3.1.85). Catalysed by crotonyl-CoA carboxylase/reductase: ccrA (QJ852_16905), ccrA (QJ852_21670).
(5) (2S)-Ethylmalonyl-CoA <=> (2R)-Ethylmalonyl-CoA (R09979, EC 5.1.99.1). Catalysed by methylmalonyl-CoA/ethylmalonyl-CoA epimerase: QJ852_01985, QJ852_03450, mce (QJ852_16830), QJ852_21965, QJ852_21985.
(6) (2R)-Ethylmalonyl-CoA <=> (2S)-Methylsuccinyl-CoA (R09292, EC 5.4.99.63). Catalysed by ethylmalonyl-CoA mutase: QJ852_16955.
(7) (2S)-Methylsuccinyl-CoA <=> 2-Methylfumaryl-CoA. Reaction R09293. No gene is listed for this step.
(8) 2-Methylfumaryl-CoA <=> L-erythro-3-Methylmalyl-CoA. L-erythro-3-Methylmalyl-CoA <=> 2-Methylfumaryl-CoA + H2O (R05076, EC 4.2.1.148). Catalysed by 2-methylfumaryl-CoA hydratase: QJ852_19085.
(9) L-erythro-3-Methylmalyl-CoA <=> Propanoyl-CoA + Glyoxylate. Propanoyl-CoA + Glyoxylate <=> L-erythro-3-Methylmalyl-CoA (R00934, EC 4.1.3.24). Catalysed by malyl-CoA/(S)-citramalyl-CoA lyase: QJ852_03600.
(10) Glyoxylate <=> L-Malyl-CoA. L-Malyl-CoA <=> Acetyl-CoA + Glyoxylate (R00473, EC 4.1.3.24). Catalysed by malyl-CoA/(S)-citramalyl-CoA lyase: QJ852_03600.
(11) L-Malyl-CoA <=> (S)-Malate. Reaction R10612. No gene is listed for this step.
(12) From the product of step 9: Propanoyl-CoA <=> (S)-Methylmalonyl-CoA. ATP + Propanoyl-CoA + HCO3- <=> ADP + Orthophosphate + (S)-Methylmalonyl-CoA (R01859, EC 6.4.1.3). Catalysed by acetyl-CoA/propionyl-CoA/long-chain acyl-CoA carboxylase, biotin carboxylase, biotin carboxyl carrier protein: QJ852_02020; propionyl-CoA/long-chain acyl-CoA carboxylase carboxyl transferase subunit: QJ852_02030.
(13) (S)-Methylmalonyl-CoA <=> (R)-Methylmalonyl-CoA. (R)-Methylmalonyl-CoA <=> (S)-Methylmalonyl-CoA (R02765, EC 5.1.99.1). Catalysed by methylmalonyl-CoA/ethylmalonyl-CoA epimerase: QJ852_01985, QJ852_03450, mce, QJ852_21965, QJ852_21985.
(14) (R)-Methylmalonyl-CoA <=> Succinyl-CoA (R00833, EC 5.4.99.2). Catalysed by methylmalonyl-CoA mutase: scpA (QJ852_20205), QJ852_20210; methylmalonyl-CoA mutase, N-terminal domain: QJ852_03520; methylmalonyl-CoA mutase, C-terminal domain: QJ852_03515.

Reaction sequence 41 (genes listed for only part of it):
(1) L-Glutamate <=> L-Glutamyl-tRNA(Glu). tRNA(Glu) + L-Glutamate + ATP <=> L-Glutamyl-tRNA(Glu) + Diphosphate + AMP (R05578, EC 6.1.1.17). Catalysed by glutamyl-tRNA synthetase: gltX (QJ852_09380).
(2) L-Glutamyl-tRNA(Glu) <=> (S)-4-Amino-5-oxopentanoate. Reaction R04109 (QJ852_23840), as in step 1 of reaction sequence 12.
(3) (S)-4-Amino-5-oxopentanoate <=> 5-Aminolevulinate. Reaction R02272 (QJ852_11195, QJ852_16795, hemL), as in step 2 of reaction sequence 12.
(4) 5-Aminolevulinate <=> Porphobilinogen. Reaction R00036 (hemB), as in step 3 of reaction sequence 12.
(5) Porphobilinogen <=> Hydroxymethylbilane. Reaction R00084 (hemC), as in step 4 of reaction sequence 12.
(6) Hydroxymethylbilane <=> Uroporphyrinogen III. Reaction R03165 (QJ852_01475, QJ852_23830), as in step 5 of reaction sequence 12.
(7) Uroporphyrinogen III <=> Coproporphyrinogen III. Reaction R03197 (hemE), as in step 6 of reaction sequence 12.
(8) Coproporphyrinogen III <=> Protoporphyrinogen IX. Reaction R03220 or R06895. No gene is listed for this step.
(9) Protoporphyrinogen IX <=> Protoporphyrin. Protoporphyrinogen IX + 3 Oxygen <=> Protoporphyrin + 3 Hydrogen peroxide (R03222, EC 1.3.3.4). Catalysed by protoporphyrinogen/coproporphyrinogen III oxidase: QJ852_07360.
(10) Protoporphyrin <=> Heme. Protoporphyrin + Fe2+ <=> Heme + 2 H+ (R00310, EC 4.98.1.1). Catalysed by protoporphyrin/coproporphyrin ferrochelatase: QJ852_15530.

Reaction sequence 42 (genes listed for only part of it):
(1) Catechol <=> 2-Hydroxymuconate semialdehyde. Reaction R00816. No gene is listed for this step.
(2) 2-Hydroxymuconate semialdehyde <=> 2-Hydroxymuconate. 2-Hydroxymuconate semialdehyde + NAD+ + H2O <=> 2-Hydroxymuconate + NADH + H+ (R02762, EC 1.2.1.85). Catalysed by aminomuconate-semialdehyde/2-hydroxymuconate-6-semialdehyde dehydrogenase: QJ852_11485.
(3) 2-Hydroxymuconate <=> gamma-Oxalocrotonate. Reaction R03966. No gene is listed for this step.
(4) gamma-Oxalocrotonate <=> 2-Hydroxy-2,4-pentadienoate. gamma-Oxalocrotonate <=> 2-Hydroxy-2,4-pentadienoate + CO2 (R02602, EC 4.1.1.77). Catalysed by 2-oxo-3-hexenedioate decarboxylase: QJ852_11490.
Alternative to steps 2-4: 2-Hydroxymuconate semialdehyde <=> 2-Hydroxy-2,4-pentadienoate. 2-Hydroxy-2,4-pentadienoate + Formate <=> 2-Hydroxymuconate semialdehyde + H2O (R02604, EC 3.7.1.9). Catalysed by 2-hydroxymuconate-semialdehyde hydrolase: QJ852_18050.
(5) 2-Hydroxy-2,4-pentadienoate <=> 4-Hydroxy-2-oxopentanoate. 2-Hydroxy-2,4-pentadienoate + H2O <=> 4-Hydroxy-2-oxopentanoate (R02601, EC 4.2.1.80). Catalysed by 2-keto-4-pentenoate hydratase: QJ852_03130, QJ852_26845.
(6) 4-Hydroxy-2-oxopentanoate <=> Pyruvate + Acetaldehyde. Acetaldehyde + Pyruvate <=> 4-Hydroxy-2-oxopentanoate (R00750, EC 4.1.3.39). Catalysed by 4-hydroxy 2-oxovalerate aldolase: dmpG (QJ852_03140).
(7) Acetaldehyde <=> Acetyl-CoA. Acetaldehyde + CoA + NAD+ <=> Acetyl-CoA + NADH + H+ (R00228, EC 1.2.1.10). Catalysed by acetaldehyde dehydrogenase: QJ852_03135.
(8) New starting compound: 4-Methylcatechol <=> 2-Hydroxy-5-methyl-cis,cis-muconic semialdehyde. Reaction R05295. No gene is listed for this step.
(9) 2-Hydroxy-5-methyl-cis,cis-muconic semialdehyde <=> 2-Hydroxy-5-methyl-cis,cis-muconate. 2-Hydroxy-5-methyl-cis,cis-muconic semialdehyde + NAD+ + H2O <=> 2-Hydroxy-5-methyl-cis,cis-muconate + NADH + H+ (R05353, EC 1.2.1.85). Catalysed by aminomuconate-semialdehyde/2-hydroxymuconate-6-semialdehyde dehydrogenase: QJ852_11485.
(10) 2-Hydroxy-5-methyl-cis,cis-muconate <=> 2-Oxo-5-methyl-cis-muconate. Reaction R05389. No gene is listed for this step.
(11) 2-Oxo-5-methyl-cis-muconate <=> 2-Hydroxy-cis-hex-2,4-dienoate. 2-Oxo-5-methyl-cis-muconate <=> 2-Hydroxy-cis-hex-2,4-dienoate + CO2 (R05374, EC 4.1.1.77). Catalysed by 2-oxo-3-hexenedioate decarboxylase: QJ852_11490.
Alternative to steps 9-11: 2-Hydroxy-5-methyl-cis,cis-muconic semialdehyde <=> 2-Hydroxy-cis-hex-2,4-dienoate. 2-Hydroxy-5-methyl-cis,cis-muconic semialdehyde + H2O <=> Formate + 2-Hydroxy-cis-hex-2,4-dienoate (R05865, EC 3.7.1.9). Catalysed by 2-hydroxymuconate-semialdehyde hydrolase: QJ852_18050.
(12) 2-Hydroxy-cis-hex-2,4-dienoate <=> 4-Hydroxy-2-oxohexanoic acid. Reaction R05864. No gene is listed for this step.
(13) 4-Hydroxy-2-oxohexanoic acid <=> Pyruvate + Propanal. Reaction R05298. No gene is listed for this step.
(14) Propanal <=> Propanoyl-CoA. Reaction R09097. No gene is listed for this step.

Reaction sequence 43 (genes listed for only part of it):
(1) GTP <=> 2,5-Diamino-6-(5-phospho-D-ribosylamino)pyrimidin-4(3H)-one. GTP + 4 H2O <=> Formate + 2,5-Diamino-6-(5-phospho-D-ribosylamino)pyrimidin-4(3H)-one + 2 Orthophosphate (R00425, EC 3.5.4.25). Catalysed by GTP cyclohydrolase II: ribA (QJ852_25515); 3,4-dihydroxy 2-butanone 4-phosphate synthase / GTP cyclohydrolase II: QJ852_15010.
(2) 2,5-Diamino-6-(5-phospho-D-ribosylamino)pyrimidin-4(3H)-one <=> 5-Amino-6-(5'-phosphoribosylamino)uracil. 2,5-Diamino-6-(5-phospho-D-ribosylamino)pyrimidin-4(3H)-one + H2O <=> 5-Amino-6-(5'-phosphoribosylamino)uracil + Ammonia (R03459, EC 3.5.4.26). Catalysed by diaminohydroxyphosphoribosylaminopyrimidine deaminase / 5-amino-6-(5-phosphoribosylamino)uracil reductase: ribD (QJ852_15020).
(3) 5-Amino-6-(5'-phosphoribosylamino)uracil <=> 5-Amino-6-(5'-phospho-D-ribitylamino)uracil. 5-Amino-6-(5'-phospho-D-ribitylamino)uracil + NADP+ <=> 5-Amino-6-(5'-phosphoribosylamino)uracil + NADPH + H+ (R03458, EC 1.1.1.193). Catalysed by diaminohydroxyphosphoribosylaminopyrimidine deaminase / 5-amino-6-(5-phosphoribosylamino)uracil reductase: ribD.
(4) 5-Amino-6-(5'-phospho-D-ribitylamino)uracil <=> 5-Amino-6-(1-D-ribitylamino)uracil. Reaction R07280. No gene is listed for this step.
(5) New starting compound: D-Ribulose 5-phosphate <=> L-3,4-Dihydroxybutan-2-one 4-phosphate. D-Ribulose 5-phosphate <=> L-3,4-Dihydroxybutan-2-one 4-phosphate + Formate (R07281, EC 4.1.99.12). Catalysed by 3,4-dihydroxy 2-butanone 4-phosphate synthase / GTP cyclohydrolase II: QJ852_15010.
(6) 5-Amino-6-(1-D-ribitylamino)uracil + L-3,4-Dihydroxybutan-2-one 4-phosphate <=> 6,7-Dimethyl-8-(D-ribityl)lumazine. 5-Amino-6-(1-D-ribitylamino)uracil + L-3,4-Dihydroxybutan-2-one 4-phosphate <=> 6,7-Dimethyl-8-(D-ribityl)lumazine + 2 H2O + Orthophosphate (R04457, EC 2.5.1.78). Catalysed by 6,7-dimethyl-8-ribityllumazine synthase: QJ852_08560, ribH (QJ852_15005).
(7) 6,7-Dimethyl-8-(D-ribityl)lumazine <=> Riboflavin. 2 6,7-Dimethyl-8-(D-ribityl)lumazine <=> Riboflavin + 5-Amino-6-(1-D-ribitylamino)uracil (R00066, EC 2.5.1.9). Catalysed by riboflavin synthase: QJ852_15015.
(8) Riboflavin <=> FMN. ATP + Riboflavin <=> ADP + FMN (R00549, EC 2.7.1.26). Catalysed by riboflavin kinase / FMN adenylyltransferase: QJ852_16620.
(9) FMN <=> FAD. ATP + FMN <=> Diphosphate + FAD (R00161, EC 2.7.7.2). Catalysed by riboflavin kinase / FMN adenylyltransferase: QJ852_16620.

Reaction sequence 44:
(1) ADP <=> dADP. dADP + Thioredoxin disulfide + H2O <=> Thioredoxin + ADP (R02017, EC 1.17.4.1). Catalysed by ribonucleoside-diphosphate reductase alpha chain: QJ852_05740.
(2) dADP <=> dATP. ATP + dADP <=> ADP + dATP (R01137, EC 2.7.4.6). Catalysed by nucleoside-diphosphate kinase: ndk.
(3) New starting compound: GDP <=> dGDP. dGDP + Thioredoxin disulfide + H2O <=> GDP + Thioredoxin (R02019, EC 1.17.4.1). Catalysed by ribonucleoside-diphosphate reductase alpha chain: QJ852_05740.
(4) dGDP <=> dGTP. ATP + dGDP <=> ADP + dGTP (R01857, EC 2.7.4.6). Catalysed by nucleoside-diphosphate kinase: ndk.
(5) New starting compound: CDP <=> dCDP. dCDP + Thioredoxin disulfide + H2O <=> Thioredoxin + CDP (R02024, EC 1.17.4.1). Catalysed by ribonucleoside-diphosphate reductase alpha chain: QJ852_05740.
(6) dCDP <=> dCTP. ATP + dCDP <=> ADP + dCTP (R02326, EC 2.7.4.6). Catalysed by nucleoside-diphosphate kinase: ndk.
(7) New starting compound: UDP <=> dUDP. dUDP + Thioredoxin disulfide + H2O <=> Thioredoxin + UDP (R02018, EC 1.17.4.1). Catalysed by ribonucleoside-diphosphate reductase alpha chain: QJ852_05740.
(8) dUDP <=> dUTP. ATP + dUDP <=> ADP + dUTP (R02331, EC 2.7.4.6). Catalysed by nucleoside-diphosphate kinase: ndk.

Reaction sequence 45 (genes listed for only part of it):
(1) L-Leucine <=> 4-Methyl-2-oxopentanoate. L-Leucine + 2-Oxoglutarate <=> 4-Methyl-2-oxopentanoate + L-Glutamate (R01090, EC 2.6.1.42). Catalysed by branched-chain amino acid aminotransferase: QJ852_09230, QJ852_12840.
(2) 4-Methyl-2-oxopentanoate + Enzyme N6-(lipoyl)lysine => [Dihydrolipoyllysine-residue (2-methylpropanoyl)transferase] S-(3-methylbutanoyl)dihydrolipoyllysine. 4-Methyl-2-oxopentanoate + Thiamin diphosphate <=> 3-Methyl-1-hydroxybutyl-ThPP + CO2 (R07601, EC 1.2.4.4). Catalysed by 2-oxoisovalerate dehydrogenase E1 component subunit alpha: QJ852_00445, pdhA (QJ852_03050), QJ852_26810; 2-oxoisovalerate dehydrogenase E1 component subunit beta: QJ852_00450, QJ852_03055, QJ852_26815; 2-oxoisovalerate dehydrogenase E1 component: QJ852_01400, QJ852_21900. Then: 3-Methyl-1-hydroxybutyl-ThPP + Enzyme N6-(lipoyl)lysine <=> [Dihydrolipoyllysine-residue (2-methylpropanoyl)transferase] S-(3-methylbutanoyl)dihydrolipoyllysine + Thiamin diphosphate (R07602, EC 1.2.4.4). Catalysed by 2-oxoisovalerate dehydrogenase E1 component subunit alpha: QJ852_00445, pdhA, QJ852_26810; 2-oxoisovalerate dehydrogenase E1 component subunit beta: QJ852_00450, QJ852_03055, QJ852_26815; 2-oxoisovalerate dehydrogenase E1 component: QJ852_01400, QJ852_21900.
(3) [Dihydrolipoyllysine-residue (2-methylpropanoyl)transferase] S-(3-methylbutanoyl)dihydrolipoyllysine <=> 3-Methylbutanoyl-CoA + Enzyme N6-(dihydrolipoyl)lysine. 3-Methylbutanoyl-CoA + Enzyme N6-(dihydrolipoyl)lysine <=> CoA + [Dihydrolipoyllysine-residue (2-methylpropanoyl)transferase] S-(3-methylbutanoyl)dihydrolipoyllysine (R04097, EC 2.3.1.168). Catalysed by 2-oxoisovalerate dehydrogenase E2 component (dihydrolipoyl transacylase): QJ852_00455, QJ852_03060, QJ852_26820.
(4) Enzyme N6-(dihydrolipoyl)lysine <=> Enzyme N6-(lipoyl)lysine. Reaction R07618 (lpdA), as in step 3 of reaction sequence 15.
(5) From the product of step 3: 3-Methylbutanoyl-CoA <=> 3-Methylcrotonyl-CoA. 3-Methylbutanoyl-CoA + FAD <=> 3-Methylcrotonyl-CoA + FADH2 (R04095, EC 1.3.8.7). Catalysed by acyl-CoA dehydrogenase: QJ852_00605, QJ852_00655, QJ852_00900, QJ852_04975, QJ852_05020, QJ852_11945, QJ852_13760, QJ852_20125, QJ852_23440, QJ852_23520, QJ852_24245, QJ852_24800.
(6) 3-Methylcrotonyl-CoA <=> 3-Methylglutaconyl-CoA. ATP + 3-Methylcrotonyl-CoA + HCO3- <=> ADP + Orthophosphate + 3-Methylglutaconyl-CoA (R04138, EC 6.4.1.4). Catalysed by 3-methylcrotonyl-CoA carboxylase alpha subunit: QJ852_25345; 3-methylcrotonyl-CoA carboxylase beta subunit: QJ852_25350.
(7) 3-Methylglutaconyl-CoA <=> (S)-3-Hydroxy-3-methylglutaryl-CoA. Reaction R02085. No gene is listed for this step.
(8) (S)-3-Hydroxy-3-methylglutaryl-CoA <=> Acetoacetate. (S)-3-Hydroxy-3-methylglutaryl-CoA <=> Acetyl-CoA + Acetoacetate (R01360, EC 4.1.3.4). Catalysed by hydroxymethylglutaryl-CoA lyase: QJ852_24905, QJ852_25340.

Reaction sequence 46 (genes listed for only part of it):
(1) Chorismate <=> Isochorismate (R01717, EC 5.4.4.2). Catalysed by isochorismate synthase: QJ852_06270.
(2) Isochorismate <=> 2-Succinyl-5-enolpyruvyl-6-hydroxy-3-cyclohexene-1-carboxylate. Isochorismate + 2-Oxoglutarate <=> 2-Succinyl-5-enolpyruvyl-6-hydroxy-3-cyclohexene-1-carboxylate + CO2 (R08165, EC 2.2.1.9). Catalysed by 2-succinyl-5-enolpyruvyl-6-hydroxy-3-cyclohexene-1-carboxylate synthase: menD (QJ852_23735).
(3) 2-Succinyl-5-enolpyruvyl-6-hydroxy-3-cyclohexene-1-carboxylate <=> (1R,6R)-6-Hydroxy-2-succinylcyclohexa-2,4-diene-1-carboxylate. 2-Succinyl-5-enolpyruvyl-6-hydroxy-3-cyclohexene-1-carboxylate <=> (1R,6R)-6-Hydroxy-2-succinylcyclohexa-2,4-diene-1-carboxylate + Pyruvate (R08166, EC 4.2.99.20). Catalysed by 2-succinyl-6-hydroxy-2,4-cyclohexadiene-1-carboxylate synthase: QJ852_13835.
(4) (1R,6R)-6-Hydroxy-2-succinylcyclohexa-2,4-diene-1-carboxylate <=> 2-Succinylbenzoate. 2-Succinylbenzoate + H2O <=> (1R,6R)-6-Hydroxy-2-succinylcyclohexa-2,4-diene-1-carboxylate (R04031, EC 4.2.1.113). Catalysed by o-succinylbenzoate synthase: QJ852_23740.
(5) 2-Succinylbenzoate <=> 2-Succinylbenzoyl-CoA. ATP + 2-Succinylbenzoate + CoA <=> AMP + Diphosphate + 2-Succinylbenzoyl-CoA (R04030, EC 6.2.1.26). Catalysed by o-succinylbenzoate---CoA ligase: QJ852_23745.
(6) 2-Succinylbenzoyl-CoA <=> 1,4-Dihydroxy-2-naphthoyl-CoA. 2-Succinylbenzoyl-CoA <=> 1,4-Dihydroxy-2-naphthoyl-CoA + H2O (R07263, EC 4.1.3.36). Catalysed by naphthoate synthase: QJ852_02205, QJ852_04950.
(7) 1,4-Dihydroxy-2-naphthoyl-CoA <=> 1,4-Dihydroxy-2-naphthoate. Reaction R07262. No gene is listed for this step.
(8) 1,4-Dihydroxy-2-naphthoate + all-trans-Polyprenyl diphosphate <=> Demethylmenaquinol. all-trans-Polyprenyl diphosphate + 1,4-Dihydroxy-2-naphthoate <=> Demethylmenaquinol + Diphosphate + CO2 (R10757, EC 2.5.1.74). Catalysed by 1,4-dihydroxy-2-naphthoate polyprenyltransferase: QJ852_23750.
(9) Demethylmenaquinol <=> Menaquinol. Demethylmenaquinol + S-Adenosyl-L-methionine <=> Menaquinol + S-Adenosyl-L-homocysteine (R09736, EC 2.1.1.163). Catalysed by demethylmenaquinone methyltransferase / 2-methoxy-6-polyprenyl-1,4-benzoquinol methylase: QJ852_23710.

Reaction sequence 47 (genes listed for only part of it):
(1) D-Glyceraldehyde 3-phosphate + Pyruvate <=> 1-Deoxy-D-xylulose 5-phosphate. Pyruvate + D-Glyceraldehyde 3-phosphate <=> 1-Deoxy-D-xylulose 5-phosphate + CO2 (R05636, EC 2.2.1.7). Catalysed by 1-deoxy-D-xylulose-5-phosphate synthase: dxs (QJ852_15390).
(2) 1-Deoxy-D-xylulose 5-phosphate <=> 2-C-Methyl-D-erythritol 4-phosphate. 2-C-Methyl-D-erythritol 4-phosphate + NADP+ <=> 1-Deoxy-D-xylulose 5-phosphate + NADPH + H+ (R05688, EC 1.1.1.267). Catalysed by 1-deoxy-D-xylulose-5-phosphate reductoisomerase: dxr (QJ852_16810).
(3) 2-C-Methyl-D-erythritol 4-phosphate <=> 4-(Cytidine 5'-diphospho)-2-C-methyl-D-erythritol. 2-C-Methyl-D-erythritol 4-phosphate + CTP <=> 4-(Cytidine 5'-diphospho)-2-C-methyl-D-erythritol + Diphosphate (R05633, EC 2.7.7.60). Catalysed by 2-C-methyl-D-erythritol 4-phosphate cytidylyltransferase: QJ852_21585, QJ852_21605.
(4) 4-(Cytidine 5'-diphospho)-2-C-methyl-D-erythritol <=> 2-Phospho-4-(cytidine 5'-diphospho)-2-C-methyl-D-erythritol. 4-(Cytidine 5'-diphospho)-2-C-methyl-D-erythritol + ATP <=> 2-Phospho-4-(cytidine 5'-diphospho)-2-C-methyl-D-erythritol + ADP (R05634, EC 2.7.1.148). Catalysed by 4-diphosphocytidyl-2-C-methyl-D-erythritol kinase: QJ852_05515.
(5) 2-Phospho-4-(cytidine 5'-diphospho)-2-C-methyl-D-erythritol <=> 2-C-Methyl-D-erythritol 2,4-cyclodiphosphate. 2-Phospho-4-(cytidine 5'-diphospho)-2-C-methyl-D-erythritol <=> 2-C-Methyl-D-erythritol 2,4-cyclodiphosphate + CMP (R05637, EC 4.6.1.12). Catalysed by 2-C-methyl-D-erythritol 2,4-cyclodiphosphate synthase: ispF (QJ852_21575).
(6) 2-C-Methyl-D-erythritol 2,4-cyclodiphosphate <=> 1-Hydroxy-2-methyl-2-butenyl 4-diphosphate. 2-C-Methyl-D-erythritol 2,4-cyclodiphosphate + 2 Reduced ferredoxin <=> 1-Hydroxy-2-methyl-2-butenyl 4-diphosphate + H2O + 2 Oxidized ferredoxin (R08689, EC 1.17.7.1). Catalysed by (E)-4-hydroxy-3-methylbut-2-enyl-diphosphate synthase: ispG (QJ852_16690). Alternatively: 1-Hydroxy-2-methyl-2-butenyl 4-diphosphate + H2O + Oxidized flavodoxin <=> 2-C-Methyl-D-erythritol 2,4-cyclodiphosphate + Reduced flavodoxin (R10859, EC 1.17.7.3). Catalysed by (E)-4-hydroxy-3-methylbut-2-enyl-diphosphate synthase: ispG.
(7) 1-Hydroxy-2-methyl-2-butenyl 4-diphosphate <=> Isopentenyl diphosphate. 1-Hydroxy-2-methyl-2-butenyl 4-diphosphate + 2 Reduced ferredoxin + 2 H+ <=> Isopentenyl diphosphate + 2 Oxidized ferredoxin + H2O (R05884, EC 1.17.7.4). Catalysed by 4-hydroxy-3-methylbut-2-en-1-yl diphosphate reductase: QJ852_06330.
(8) Isopentenyl diphosphate <=> Dimethylallyl diphosphate. Reaction R01123. No gene is listed for this step.

Reaction sequence 48 (genes listed for only part of it):
(1) L-Lysine <=> 5-Aminopentanamide. L-Lysine + Oxygen <=> 5-Aminopentanamide + CO2 + H2O (R00449, EC 1.13.12.2). Catalysed by lysine 2-monooxygenase: QJ852_13445.
(2) 5-Aminopentanamide <=> 5-Aminopentanoate. 5-Aminopentanamide + H2O <=> 5-Aminopentanoate + Ammonia (R02273, EC 3.5.1.30). Catalysed by 5-aminopentanamidase: QJ852_13450.
(3) 5-Aminopentanoate <=> 5-Oxopentanoate. 5-Aminopentanoate + 2-Oxoglutarate <=> 5-Oxopentanoate + L-Glutamate (R02274, EC 2.6.1.48). Catalysed by 4-aminobutyrate aminotransferase / (S)-3-amino-2-methylpropionate transaminase / 5-aminovalerate transaminase: gabT (QJ852_15620), gabT (QJ852_18025).
(4) 5-Oxopentanoate <=> Glutarate. 5-Oxopentanoate + NAD+ + H2O <=> Glutarate + NADH + H+ (R02401, EC 1.2.1.20). Catalysed by succinate-semialdehyde dehydrogenase / glutarate-semialdehyde dehydrogenase: QJ852_01390, QJ852_07430, QJ852_15630, QJ852_20635, QJ852_21740, QJ852_25570, QJ852_26130.
(5) Glutarate + 2-Oxoglutarate <=> (S)-2-Hydroxyglutarate + Succinate. Reaction R12216. No gene is listed for this step.
(6) (S)-2-Hydroxyglutarate <=> 2-Oxoglutarate. Reaction R12217. No gene is listed for this step.
(7) From the product of step 4: Glutarate <=> Glutaryl-CoA. Reaction R13035. No gene is listed for this step.
(8) Glutaryl-CoA <=> Crotonoyl-CoA. Glutaryl-CoA + Electron-transferring flavoprotein <=> Crotonoyl-CoA + Reduced electron-transferring flavoprotein + CO2 (R02488, EC 1.3.8.6). Catalysed by glutaryl-CoA dehydrogenase: QJ852_18010, QJ852_21870.
(9) Crotonoyl-CoA <=> (S)-3-Hydroxybutanoyl-CoA. Reaction R03026 (QJ852_10380, QJ852_18405, QJ852_21510, QJ852_21495, QJ852_00805), as in step 26 of reaction sequence 1.
(10) (S)-3-Hydroxybutanoyl-CoA <=> Acetoacetyl-CoA. Reaction R01975 (QJ852_00805), as in step 27 of reaction sequence 1.
(11) Acetoacetyl-CoA <=> Acetyl-CoA. Reaction R00238 (QJ852_00800, QJ852_02000, QJ852_11680, QJ852_13160, QJ852_15355, QJ852_16825, QJ852_19340, QJ852_21835, QJ852_24660, QJ852_24920, QJ852_00540, QJ852_00670, QJ852_05010, QJ852_13120, QJ852_14450), as in step 28 of reaction sequence 1.

Reaction sequence 49 (genes listed for only part of it):
(1) Sulfur-carrier protein <=> Adenylyl-[sulfur-carrier protein]. Sulfur-carrier protein + ATP <=> Adenylyl-[sulfur-carrier protein] + Diphosphate (R07459, EC 2.7.7.73). Catalysed by sulfur carrier protein ThiS adenylyltransferase: QJ852_10595.
(2) Adenylyl-[sulfur-carrier protein] <=> Thiocarboxy-[sulfur-carrier protein]. Reaction R07461. No gene is listed for this step.
(3) New starting compound: Glycine <=> Iminoglycine. Glycine + Oxygen <=> Iminoglycine + Hydrogen peroxide (R07463, EC 1.4.3.19). Catalysed by glycine oxidase: QJ852_21060, QJ852_26935.
(4) 1-Deoxy-D-xylulose 5-phosphate + Iminoglycine + Thiocarboxy-[sulfur-carrier protein] <=> 2-[(2R,5Z)-2-Carboxy-4-methylthiazol-5(2H)-ylidene]ethyl phosphate. 1-Deoxy-D-xylulose 5-phosphate + Iminoglycine + Thiocarboxy-[sulfur-carrier protein] <=> 2-[(2R,5Z)-2-Carboxy-4-methylthiazol-5(2H)-ylidene]ethyl phosphate + Sulfur-carrier protein + 2 H2O (R10247, EC 2.8.1.10). Catalysed by thiazole synthase: QJ852_21050.
(5) 2-[(2R,5Z)-2-Carboxy-4-methylthiazol-5(2H)-ylidene]ethyl phosphate <=> 2-(2-Carboxy-4-methylthiazol-5-yl)ethyl phosphate. Reaction R09977. No gene is listed for this step.
(6) New starting compound: Aminoimidazole ribotide <=> 4-Amino-2-methyl-5-(phosphooxymethyl)pyrimidine. Aminoimidazole ribotide + S-Adenosyl-L-methionine <=> 4-Amino-2-methyl-5-(phosphooxymethyl)pyrimidine + 5'-Deoxyadenosine + L-Methionine + Formate + CO (R03472, EC 4.1.99.17). Catalysed by phosphomethylpyrimidine synthase: thiC (QJ852_21035).
(7) 4-Amino-2-methyl-5-(phosphooxymethyl)pyrimidine <=> 4-Amino-5-hydroxymethyl-2-methylpyrimidine diphosphate. ATP + 4-Amino-2-methyl-5-(phosphooxymethyl)pyrimidine <=> ADP + 4-Amino-5-hydroxymethyl-2-methylpyrimidine diphosphate (R04509, EC 2.7.4.7). Catalysed by hydroxymethylpyrimidine/phosphomethylpyrimidine kinase: QJ852_21040.
(8) 4-Amino-5-hydroxymethyl-2-methylpyrimidine diphosphate + 2-(2-Carboxy-4-methylthiazol-5-yl)ethyl phosphate <=> Thiamin monophosphate. 4-Amino-5-hydroxymethyl-2-methylpyrimidine diphosphate + 2-(2-Carboxy-4-methylthiazol-5-yl)ethyl phosphate <=> Thiamin monophosphate + Diphosphate + CO2 (R10712, EC 2.5.1.3). Catalysed by thiamine-phosphate pyrophosphorylase: QJ852_21045, thiE (QJ852_21065).
(9) Thiamin monophosphate <=> Thiamin diphosphate. ATP + Thiamin monophosphate <=> ADP + Thiamin diphosphate (R00617, EC 2.7.4.16). Catalysed by thiamine-monophosphate kinase: QJ852_09490.

Reaction sequence 50 (genes listed for only part of it):
(1) Phosphoenolpyruvate + D-Erythrose 4-phosphate <=> 2-Dehydro-3-deoxy-D-arabino-heptonate 7-phosphate. Phosphoenolpyruvate + D-Erythrose 4-phosphate + H2O <=> 2-Dehydro-3-deoxy-D-arabino-heptonate 7-phosphate + Orthophosphate (R01826, EC 2.5.1.54). Catalysed by 3-deoxy-7-phosphoheptulonate synthase: QJ852_16170.
(2) 2-Dehydro-3-deoxy-D-arabino-heptonate 7-phosphate <=> 3-Dehydroquinate. 2-Dehydro-3-deoxy-D-arabino-heptonate 7-phosphate <=> 3-Dehydroquinate + Orthophosphate (R03083, EC 4.2.3.4). Catalysed by 3-dehydroquinate synthase: aroB (QJ852_13085).
(3) 3-Dehydroquinate <=> 3-Dehydroshikimate. 3-Dehydroquinate <=> 3-Dehydroshikimate + H2O (R03084, EC 4.2.1.10). Catalysed by 3-dehydroquinate dehydratase II: QJ852_13090.
(4) 3-Dehydroshikimate <=> Shikimate. Reaction R02413. No gene is listed for this step.
(5) Shikimate <=> Shikimate 3-phosphate. ATP + Shikimate <=> ADP + Shikimate 3-phosphate (R02412, EC 2.7.1.71). Catalysed by shikimate kinase: QJ852_13080.

The pathway described above: Metabolic pathways - Nocardioides sp. L-11A
KEGG pathway nocd01100
